One subsystem of bin_023 (David-Lee86/min-com-choc), a genome-scale metabolic model of an organism or community that the file does not name: 5 reactions and 1 gene.

1. RXN-17884
   S-nitrosoglutathione + NADH + H+ => S-(hydroxysulfenamide)glutathione + NAD+  (cytosol)
   Genes: bin_023_contig85_19625_20746_+

2. RXN-17886
   S-(hydroxysulfenamide)glutathione + glutathione => glutathione disulfide + hydroxylamine  (cytosol)

3. Ammonia:(acceptor) oxidoreductase
   2 H+ + hydroxylamine + NADH => ammonium + H2O + NAD+  (cytosol)

4. RXN-17880
   a [protein]-L-cysteine + nitric oxide + dioxygen => a [protein] 3-nitrosothio-L-alanine + superoxide + H+  (cytosol)

5. RXN-17887
   a [protein] 3-nitrosothio-L-alanine + glutathione <=> a [protein]-L-cysteine + S-nitrosoglutathione  (cytosol)

Subsystem: protein S-nitrosylation and denitrosylation